Lactobacillus plantarum strain Lp790 (Tjmoutinho/Lactobacillus): Glutathione metabolism
Organism: Lactiplantibacillus plantarum
5 reactions and 5 genes.
The model file names no subsystems; reactions are grouped by the subsystem or pathway that their identifiers have in BiGG, VMH, KEGG or MetaCyc, so a group may be only a fragment of its pathway.

- H2O + Cys-Gly <-> Glycine + L-Cysteine in the cytosol. L-cysteinylglycine dipeptidase (EC 3.4.11.1, 3.4.11.2, 3.4.11.23), encoded by 1590_._483_._peg_._1794 or 1590_._483_._peg_._1456.
- ATP + Glycine + gamma-Glutamylcysteine -> ADP + Phosphate + GSH + H+ in the cytosol. gamma-L-Glutamyl-L-cysteine:glycine ligase (ADP-forming) (EC 6.3.2.3), encoded by 1590_._483_._peg_._1171.
- H2O2 + 2 GSH -> 2 H2O + Oxidized glutathione in the cytosol. Glutathione:hydrogen-peroxide oxidoreductase (EC 1.11.1.9), encoded by 1590_._483_._peg_._1771 or 1590_._483_._peg_._1771.
- 2 GSH + H2S2O3 <-> H+ + Sulfite + Oxidized glutathione + H2S in the cytosol. Thiosulfate:thiol sulfurtransferase (EC 2.8.1.3), encoded by 1590_._483_._peg_._2419.
- ATP + L-Glutamate + L-Cysteine -> ADP + Phosphate + H+ + gamma-Glutamylcysteine in the cytosol. L-Glutamate:L-cysteine gamma-ligase (ADP-forming) (EC 6.3.2.2), encoded by 1590_._483_._peg_._1171.